Pathway: Microbial metabolism in diverse environments - Spiroplasma sp. TU-14
KEGG pathway spit01120
Organism: Spiroplasma sp. TU-14 (Prokaryotes > Bacteria > Mycoplasmatota > Spiroplasma)
The steps and any description are KEGG's general ones. This genome's genes are matched to them by orthology.
Class: Pathway map

## Phosphate acetyltransferase-acetate kinase pathway, acetyl-CoA => acetate (module M00579, complete in this genome)
Step 1: Acetyl-CoA <=> Acetyl phosphate. Acetyl-CoA + Orthophosphate <=> CoA + Acetyl phosphate (R00230, EC 2.3.1.8). Catalysed by phosphate acetyltransferase: pta (STU14_v1c08370).
Step 2: Acetyl phosphate <=> Acetate. ATP + Acetate <=> ADP + Acetyl phosphate (R00315, EC 2.7.2.1). Catalysed by acetate kinase: ackA (STU14_v1c08360).

## Reductive pentose phosphate cycle (Calvin cycle) (module M00165, partly present)
Step 1: CO2 + D-Ribulose 1,5-bisphosphate <=> 3-Phospho-D-glycerate. Reaction R00024. No gene is listed for this step.
Step 2: 3-Phospho-D-glycerate <=> 3-Phospho-D-glyceroyl phosphate. ATP + 3-Phospho-D-glycerate <=> ADP + 3-Phospho-D-glyceroyl phosphate (R01512, EC 2.7.2.3). Catalysed by phosphoglycerate kinase: pgk (STU14_v1c01240).
Step 3: 3-Phospho-D-glyceroyl phosphate <=> D-Glyceraldehyde 3-phosphate. D-Glyceraldehyde 3-phosphate + Orthophosphate + NAD+ <=> 3-Phospho-D-glyceroyl phosphate + NADH + H+ (R01061, EC 1.2.1.12). Catalysed by glyceraldehyde 3-phosphate dehydrogenase (phosphorylating): gap (STU14_v1c01480).
Step 4: D-Glyceraldehyde 3-phosphate <=> Glycerone phosphate (R01015, EC 5.3.1.1). Catalysed by triosephosphate isomerase (TIM): tpiA (STU14_v1c01330).
Step 5: D-Glyceraldehyde 3-phosphate + Glycerone phosphate <=> D-Fructose 1,6-bisphosphate. D-Fructose 1,6-bisphosphate <=> Glycerone phosphate + D-Glyceraldehyde 3-phosphate (R01068, EC 4.1.2.13). Catalysed by fructose-bisphosphate aldolase, class II: fbaA (STU14_v1c10240).
Step 6: D-Fructose 1,6-bisphosphate <=> D-Fructose 6-phosphate. D-Fructose 1,6-bisphosphate + H2O <=> D-Fructose 6-phosphate + Orthophosphate (R00762, EC 3.1.3.11). Catalysed by fructose-1,6-bisphosphatase II: glpX (STU14_v1c09180).
Step 7: D-Fructose 6-phosphate + D-Glyceraldehyde 3-phosphate <=> D-Erythrose 4-phosphate + D-Xylulose 5-phosphate (R01067, EC 2.2.1.1). Catalysed by transketolase: tkt (STU14_v1c04460), tkt (STU14_v1c05710).
Step 8: D-Erythrose 4-phosphate + Glycerone phosphate <=> Sedoheptulose 1,7-bisphosphate. Sedoheptulose 1,7-bisphosphate <=> Glycerone phosphate + D-Erythrose 4-phosphate (R01829, EC 4.1.2.13). Catalysed by fructose-bisphosphate aldolase, class II: fbaA.
Step 9: From the product of step 7: D-Erythrose 4-phosphate + D-Fructose 6-phosphate <=> Sedoheptulose 7-phosphate + D-Glyceraldehyde 3-phosphate. Reaction R08575. No gene is listed for this step.
Step 10: From the product of step 8: Sedoheptulose 1,7-bisphosphate <=> Sedoheptulose 7-phosphate. Reaction R01845. No gene is listed for this step.
Step 11: Sedoheptulose 7-phosphate + D-Glyceraldehyde 3-phosphate <=> D-Ribose 5-phosphate + D-Xylulose 5-phosphate (R01641, EC 2.2.1.1). Catalysed by transketolase: tkt.
Step 12: D-Ribose 5-phosphate <=> D-Ribulose 5-phosphate (R01056, EC 5.3.1.6). Catalysed by ribose 5-phosphate isomerase B: rpiB (STU14_v1c01120).
Step 13: From the product of step 11: D-Xylulose 5-phosphate <=> D-Ribulose 5-phosphate. D-Ribulose 5-phosphate <=> D-Xylulose 5-phosphate (R01529, EC 5.1.3.1). Catalysed by ribulose-phosphate 3-epimerase: rpe (STU14_v1c04930), rpe (STU14_v1c08540).
Step 14: D-Ribulose 5-phosphate <=> D-Ribulose 1,5-bisphosphate. Reaction R01523. No gene is listed for this step.

## Pentose phosphate pathway (Pentose phosphate cycle) (module M00004, partly present)
Step 1: beta-D-Glucose 6-phosphate <=> D-Glucono-1,5-lactone 6-phosphate. Reaction R02736 or R10907. No gene is listed for this step.
Step 2: D-Glucono-1,5-lactone 6-phosphate <=> 6-Phospho-D-gluconate. Reaction R02035. No gene is listed for this step.
Step 3: 6-Phospho-D-gluconate <=> D-Ribulose 5-phosphate. Reaction R01528 or R10221. No gene is listed for this step.
Step 4: D-Ribulose 5-phosphate <=> D-Xylulose 5-phosphate. Reaction R01529 (rpe), as in step 13 of module M00165.
Step 5: From the product of step 3: D-Ribulose 5-phosphate <=> D-Ribose 5-phosphate. Reaction R01056 (rpiB), as in step 12 of module M00165.
Step 6: D-Ribose 5-phosphate + D-Xylulose 5-phosphate <=> Sedoheptulose 7-phosphate + D-Glyceraldehyde 3-phosphate. Reaction R01641 (tkt), as in step 11 of module M00165.
Step 7: Sedoheptulose 7-phosphate + D-Glyceraldehyde 3-phosphate <=> D-Erythrose 4-phosphate + D-Fructose 6-phosphate. Reaction R08575. No gene is listed for this step.
Step 8: D-Erythrose 4-phosphate + D-Xylulose 5-phosphate <=> D-Fructose 6-phosphate + D-Glyceraldehyde 3-phosphate. Reaction R01067 (tkt), as in step 7 of module M00165.
Step 9: D-Fructose 6-phosphate <=> alpha-D-Glucose 6-phosphate. alpha-D-Glucose 6-phosphate <=> D-Fructose 6-phosphate (R13199, EC 5.3.1.9). Catalysed by glucose-6-phosphate isomerase: pgi (STU14_v1c01850).
Step 10: alpha-D-Glucose 6-phosphate <=> beta-D-Glucose 6-phosphate (R02739, EC 5.3.1.9). Catalysed by glucose-6-phosphate isomerase: pgi.

## Further reactions
- Acetaldehyde <=> Acetyl-CoA. Acetaldehyde + CoA + NAD+ <=> Acetyl-CoA + NADH + H+ (R00228, EC 1.2.1.10). Catalysed by acetaldehyde dehydrogenase / alcohol dehydrogenase: adhE (STU14_v1c04060).
- Glycine <=> L-Serine. 5,10-Methylenetetrahydrofolate + Glycine + H2O <=> Tetrahydrofolate + L-Serine (R00945, EC 2.1.2.1). Catalysed by glycine hydroxymethyltransferase: glyA (STU14_v1c09990).
- 2-Phospho-D-glycerate <=> Phosphoenolpyruvate. 2-Phospho-D-glycerate <=> Phosphoenolpyruvate + H2O (R00658, EC 4.2.1.11). Catalysed by enolase 1/2/3: eno (STU14_v1c08260).
- Formate + Tetrahydrofolate <=> 10-Formyltetrahydrofolate. Tetrahydrofolate + Formate + ATP <=> ADP + Orthophosphate + 10-Formyltetrahydrofolate (R00943, EC 6.3.4.3). Catalysed by formate--tetrahydrofolate ligase: fhs (STU14_v1c06580).
- 10-Formyltetrahydrofolate <=> 5,10-Methenyltetrahydrofolate. 5,10-Methenyltetrahydrofolate + H2O <=> 10-Formyltetrahydrofolate + H+ (R01655, EC 3.5.4.9). Catalysed by methylenetetrahydrofolate dehydrogenase (NADP+) / methenyltetrahydrofolate cyclohydrolase: folD (STU14_v1c06600).
- 5,10-Methenyltetrahydrofolate <=> 5,10-Methylenetetrahydrofolate. 5,10-Methylenetetrahydrofolate + NADP+ <=> 5,10-Methenyltetrahydrofolate + NADPH (R01220, EC 1.5.1.5). Catalysed by methylenetetrahydrofolate dehydrogenase (NADP+) / methenyltetrahydrofolate cyclohydrolase: folD.
- Ascorbate <=> L-Ascorbate 6-phosphate. Protein N(pi)-phospho-L-histidine + Ascorbate <=> Protein histidine + L-Ascorbate 6-phosphate (R07671, EC 2.7.1.194). Catalysed by ascorbate PTS system EIIA or EIIAB component: sgaA (STU14_v1c04890).
- 2-Dehydro-3-deoxy-6-phospho-D-gluconate <=> Pyruvate + D-Glyceraldehyde 3-phosphate. 2-Dehydro-3-deoxy-6-phospho-D-gluconate <=> D-Glyceraldehyde 3-phosphate + Pyruvate (R05605, EC 4.1.2.14). Catalysed by 2-dehydro-3-deoxyphosphogluconate aldolase / (4S)-4-hydroxy-2-oxoglutarate aldolase: kdgA (STU14_v1c04470).
- D-Fructose 6-phosphate <=> D-Fructose 1,6-bisphosphate. ATP + D-Fructose 6-phosphate <=> ADP + D-Fructose 1,6-bisphosphate (R00756, EC 2.7.1.11). Catalysed by 6-phosphofructokinase 1: pfkA (STU14_v1c06940).
- Pyruvate <=> Phosphoenolpyruvate. ATP + Pyruvate <=> ADP + Phosphoenolpyruvate (R00200, EC 2.7.1.40). Catalysed by pyruvate kinase: pyk (STU14_v1c06930).
- Pyruvate <=> Acetyl-CoA. Pyruvate + CoA + NAD+ <=> Acetyl-CoA + CO2 + NADH + H+ (R00209, EC 1.2.1.104). Catalysed by pyruvate dehydrogenase E1 component subunit alpha: pdhA (STU14_v1c02750); pyruvate dehydrogenase E1 component subunit beta: pdhB (STU14_v1c02760); dihydrolipoyl dehydrogenase: pdhD (STU14_v1c02780); pyruvate dehydrogenase E2 component (dihydrolipoyllysine-residue acetyltransferase): pdhC (STU14_v1c02770).
- Pyruvate <=> Acetyl-CoA. Acetyl-CoA + Formate <=> CoA + Pyruvate (R00212, EC 2.3.1.54). Catalysed by formate C-acetyltransferase: pflD (STU14_v1c03180).
- 2-Oxoglutarate <=> Succinyl-CoA. 2-Oxoglutarate + CoA + NAD+ <=> Succinyl-CoA + CO2 + NADH + H+ (R08549, EC 1.2.1.105). Catalysed by dihydrolipoyl dehydrogenase: pdhD.
- D-Glyceraldehyde 3-phosphate <=> 3-Phospho-D-glycerate. D-Glyceraldehyde 3-phosphate + NADP+ + H2O <=> 3-Phospho-D-glycerate + NADPH + H+ (R01058, EC 1.2.1.9). Catalysed by glyceraldehyde-3-phosphate dehydrogenase (NADP+): gapN (STU14_v1c03700).
- D-Ribose 5-phosphate <=> 5-Phospho-alpha-D-ribose 1-diphosphate. ATP + D-Ribose 5-phosphate <=> AMP + 5-Phospho-alpha-D-ribose 1-diphosphate (R01049, EC 2.7.6.1). Catalysed by ribose-phosphate pyrophosphokinase: prsA (STU14_v1c01150).
- L-Serine <=> 5,10-Methylenetetrahydromethanopterin. L-Serine + 5,6,7,8-Tetrahydromethanopterin <=> 5,10-Methylenetetrahydromethanopterin + Glycine + H2O (R09099, EC 2.1.2.1). Catalysed by glycine hydroxymethyltransferase: glyA.
- 2-Phospho-D-glycerate <=> 3-Phospho-D-glycerate (R01518, EC 5.4.2.12). Catalysed by 2,3-bisphosphoglycerate-independent phosphoglycerate mutase: gpmI (STU14_v1c02960).
- alpha-D-Glucose 6-phosphate <=> beta-D-Fructose 6-phosphate (R02740, EC 5.3.1.9). Catalysed by glucose-6-phosphate isomerase: pgi.
- 3'-Phosphoadenylyl sulfate <=> Adenylyl sulfate. 3'-Phosphoadenylyl sulfate + H2O <=> Adenylyl sulfate + Orthophosphate (R00508, EC 3.1.3.7). Catalysed by bifunctional oligoribonuclease and PAP phosphatase NrnA: nrnA (STU14_v1c00340).
- Hydrogen sulfide <=> Sulfur. Hydrogen sulfide + NAD+ <=> Sulfur + NADH + H+ (R10419, EC 1.8.1.18). Catalysed by CoA-dependent NAD(P)H sulfur oxidoreductase: nox (STU14_v1c00280).
- Hydrogen sulfide <=> Sulfur. Hydrogen sulfide + NADP+ <=> Sulfur + NADPH + H+ (R10438, EC 1.8.1.18). Catalysed by CoA-dependent NAD(P)H sulfur oxidoreductase: nox.
- Carbamoyl phosphate <=> Ammonia + CO2. ATP + Ammonia + HCO3- <=> ADP + Carbamoyl phosphate + H2O (R00150, EC 2.7.2.2). Catalysed by carbamate kinase: arcC (STU14_v1c01800).
- Ethanol <=> Acetaldehyde. Ethanol + NAD+ <=> Acetaldehyde + NADH + H+ (R00754, EC 1.1.1.1). Catalysed by acetaldehyde dehydrogenase / alcohol dehydrogenase: adhE.
- D-Fructose 1-phosphate <=> Glycerone phosphate. D-Fructose 1-phosphate <=> Glycerone phosphate + D-Glyceraldehyde (R02568, EC 4.1.2.13). Catalysed by fructose-bisphosphate aldolase, class II: fbaA.
- beta-D-Glucose <=> beta-D-Glucose 6-phosphate. ATP + beta-D-Glucose <=> ADP + beta-D-Glucose 6-phosphate (R01600, EC 2.7.1.2). Catalysed by glucokinase: glk (STU14_v1c00760).
- alpha-D-Glucose <=> alpha-D-Glucose 6-phosphate. ATP + alpha-D-Glucose <=> ADP + alpha-D-Glucose 6-phosphate (R01786, EC 2.7.1.2). Catalysed by glucokinase: glk.
- D-Glucose 1-phosphate <=> alpha-D-Glucose 6-phosphate (R00959, EC 5.4.2.2). Catalysed by phosphoglucomutase: manB (STU14_v1c02700).
- Butanal <=> Butanoyl-CoA. Butanal + CoA + NAD+ <=> Butanoyl-CoA + NADH + H+ (R01172, EC 1.2.1.10). Catalysed by acetaldehyde dehydrogenase / alcohol dehydrogenase: adhE.
- (S)-Lactate <=> Pyruvate. (S)-Lactate + NAD+ <=> Pyruvate + NADH + H+ (R00703, EC 1.1.1.27). Catalysed by L-lactate dehydrogenase: ldh (STU14_v1c04110).
- N-Succinyl-LL-2,6-diaminoheptanedioate <=> LL-2,6-Diaminoheptanedioate. N-Succinyl-LL-2,6-diaminoheptanedioate + H2O <=> Succinate + LL-2,6-Diaminoheptanedioate (R02734, EC 3.5.1.18). Catalysed by succinyl-diaminopimelate desuccinylase: pepV (STU14_v1c03100).
- D-Fructose <=> D-Fructose 1-phosphate. Protein N(pi)-phospho-L-histidine + D-Fructose <=> Protein histidine + D-Fructose 1-phosphate (R03232, EC 2.7.1.202). Catalysed by fructose PTS system EIIBC or EIIC component: fruA (STU14_v1c00600), fruA (STU14_v1c08660).
- D-Allose 6-phosphate <=> D-Allulose 6-phosphate (R09030, EC 5.3.1.6). Catalysed by ribose 5-phosphate isomerase B: rpiB.
- trans-3-Chloro-2-propene-1-ol <=> trans-3-Chloroallyl aldehyde. trans-3-Chloro-2-propene-1-ol + NAD+ <=> trans-3-Chloroallyl aldehyde + NADH + H+ (R05233, EC 1.1.1.1). Catalysed by acetaldehyde dehydrogenase / alcohol dehydrogenase: adhE.
- cis-3-Chloro-2-propene-1-ol <=> cis-3-Chloroallyl aldehyde. cis-3-Chloro-2-propene-1-ol + NAD+ <=> cis-3-Chloroallyl aldehyde + NADH + H+ (R05234, EC 1.1.1.1). Catalysed by acetaldehyde dehydrogenase / alcohol dehydrogenase: adhE.
- 1-Hydroxymethylnaphthalene <=> 1-Naphthaldehyde. 1-Hydroxymethylnaphthalene + NAD+ <=> 1-Naphthaldehyde + NADH + H+ (R06917, EC 1.1.1.1). Catalysed by acetaldehyde dehydrogenase / alcohol dehydrogenase: adhE.
- (2-Naphthyl)methanol <=> 2-Naphthaldehyde. (2-Naphthyl)methanol + NAD+ <=> 2-Naphthaldehyde + NADH + H+ (R06927, EC 1.1.1.1). Catalysed by acetaldehyde dehydrogenase / alcohol dehydrogenase: adhE.
- scyllo-Inositol <=> 2,4,6/3,5-Pentahydroxycyclohexanone. scyllo-Inositol + NADP+ <=> 2,4,6/3,5-Pentahydroxycyclohexanone + NADPH + H+ (R09954, EC 1.1.1.-). Catalysed by scyllo-inositol 2-dehydrogenase (NADP+): STU14_v1c00750, STU14_v1c08120.

## Modules complete in this genome
- Phosphate acetyltransferase-acetate kinase pathway, acetyl-CoA => acetate (M00579)
- Sulfur reduction, sulfur => sulfide (M00986)
